Heme synthesis in Escherichia coli KTE210
Subsystem of AGORA2 Escherichia coli KTE210, a genome-scale metabolic model of Escherichia coli KTE210, version 2.01. It holds 9 reactions and 12 genes.

1. Ferrochelatase, Cytosol
   Fe2+ + Protoporphyrin -> 2 H+ + Protoheme  (cytosol)
   Genes: A15U_RS17635
   MetaNetX MNXR70157

2. Heme O synthase, EC 2.5.1.-
   Farnesyl diphosphate + H2O + Protoheme -> Heme O + Diphosphate  (cytosol)
   Genes: A15U_RS17865
   MetaNetX MNXR83103

3. glutamate-1-semialdehyde aminotransferase, EC 5.4.3.8
   L-Glutamate 1-semialdehyde <-> 5-Amino-4-oxopentanoate  (cytosol)
   Genes: A15U_RS19380
   MetaNetX MNXR2422

4. Porphobilinogen Synthase, EC 4.2.1.24
   2 5-Amino-4-oxopentanoate -> 2 H2O + H+ + Porphobilinogen  (cytosol)
   Genes: A15U_RS18130 or WP_000444000.1
   Rhea 24067; KEGG R00036; MetaNetX MNXR103095

5. Hydroxymethylbilane Synthase, EC 2.5.1.61, 4.3.1.8
   H2O + 4 Porphobilinogen -> Hydroxymethylbilane + 4 Ammonium  (cytosol)
   Genes: A15U_RS00910
   Rhea 13188; KEGG R00084; MetaNetX MNXR100658

6. Uroporphyrinogen-Iii Synthase, EC 4.2.1.75
   Hydroxymethylbilane -> H2O + Uroporphyrinogen III  (cytosol)
   Genes: (A15U_RS00915 or WP_000026074.1) or (WP_001275876.1 or A15U_RS18285)
   KEGG R03165; MetaNetX MNXR105139

7. Uroporphyrinogen Decarboxylase (Uroporphyrinogen Iii), EC 4.1.1.37
   4 H+ + Uroporphyrinogen III -> 4 CO2 + Coproporphyrinogen III  (cytosol)
   Genes: A15U_RS22020
   KEGG R03197; MetaNetX MNXR105140

8. Coproporphyrinogen Oxidase (O2 Required), EC 1.3.3.3
   Coproporphyrinogen III + 2 H+ + O2 -> 2 CO2 + 2 H2O + Protoporphyrinogen IX  (cytosol)
   Genes: A15U_RS08005
   Rhea 18260; KEGG R03220; MetaNetX MNXR96880

9. uroporphyrinogen decarboxylase (uroporphyrinogen I), EC 4.1.1.37
   UroporphyrinogenI + 4 H+ -> 4 CO2 + Coproporphyrinogen I  (cytosol)
   Genes: A15U_RS22020
   MetaNetX MNXR5289

Genes: A15U_RS08005, A15U_RS17635, A15U_RS19380, A15U_RS17865, A15U_RS00910, A15U_RS18130, WP_000444000.1, A15U_RS00915, WP_000026074.1, WP_001275876.1, A15U_RS18285, A15U_RS22020